Methylococcus capsulatus str. Bath SEED model (ModelSEED/ProjectNotebooks): Mevalonate Branch of Isoprenoid Biosynthesis
Organism: Methylococcus capsulatus str. Bath
9 reactions and 7 genes.

1. 1-Deoxy-D-xylulose-5-phosphate pyruvate-lyase (carboxylating) (rxn03909), EC 2.2.1.7
   Pyruvate + H+ + Glyceraldehyde3-phosphate → CO2 + 1-deoxy-D-xylulose5-phosphate  (cytosol)
   Genes: peg.1606

2. 1-Deoxy-D-xylulose-5-phosphate isomeroreductase (rxn03958), EC 1.1.1.267
   NADP + 2-C-methyl-D-erythritol4-phosphate ⇌ NADPH + H+ + 1-deoxy-D-xylulose5-phosphate  (cytosol)
   Genes: peg.1123

3. isopentenyl-diphosphate:NAD(P)+ oxidoreductase (rxn04113), EC 1.17.1.2
   NADPH + H+ + 1-Hydroxy-2-methyl-2-butenyl 4-diphosphate → H2O + NADP + Isopentenyldiphosphate  (cytosol)
   Genes: peg.1564

4. di-trans,poly-cis-Decaprenyl-diphosphate:isopentenyl-diphosphate (rxn04308), EC 2.5.1.31
   7 Isopentenyldiphosphate + trans,trans,cis-Geranylgeranyl diphosphate → 7 PPi + Bactoprenyl diphosphate  (cytosol)
   Genes: peg.1121

5. Farnesyl diphosphate:Isopentenyl diphosphate farnesyl transferase (rxn03843), EC 2.5.1.-
   Isopentenyldiphosphate + Farnesyldiphosphate → PPi + trans,trans,cis-Geranylgeranyl diphosphate  (cytosol)
   Genes: peg.1121

6. dimethyallyl diphosphate:NADP+ oxidoreductase (rxn04996), EC 1.17.1.2
   NADPH + H+ + 1-Hydroxy-2-methyl-2-butenyl 4-diphosphate → H2O + NADP + DMAPP  (cytosol)
   Genes: peg.1564

7. CTP: 2-C-Methyl-D-erythritol 4-phosphate cytidylyltransferase (rxn03907), EC 2.7.7.60
   CTP + 2-C-methyl-D-erythritol4-phosphate ⇌ PPi + 4--cytidine5-diphospho-2-C-methyl-D-erythritol  (cytosol)
   Genes: peg.2453

8. ATP: 4-(Cytidine 5'-diphospho)-2-C-methyl-D-erythritol (rxn03908), EC 2.7.1.148
   ATP + 4--cytidine5-diphospho-2-C-methyl-D-erythritol ⇌ ADP + 2-phospho-4--cytidine5-diphospho-2-C-methyl-D-erythritol  (cytosol)
   Genes: peg.99

9. 2-Phospho-4-(cytidine 5'-diphospho)-2-C-methyl-D-erythritol (rxn03910), EC 4.6.1.12
   2-phospho-4--cytidine5-diphospho-2-C-methyl-D-erythritol ⇌ CMP + 2-C-methyl-D-erythritol2-4-cyclodiphosphate  (cytosol)
   Genes: peg.2454

Genes: peg.2454, peg.99, peg.1121, peg.1606, peg.1564, peg.1123, peg.2453